De Novo Triacylglycerol Biosynthesis TG(15:0/18:2(9Z,12Z)/18:4(6Z,9Z,12Z,15Z)) (SMP0017323, PW018198)

Organism: Homo sapiens
Category: Metabolite Pathway / Metabolic

Reactions:
1. NADH + Dihydroxyacetone phosphate + Hydrogen Ion => NAD + Glycerol 3-phosphate; catalysed by Glycerol-3-phosphate dehydrogenase [NAD(+)], cytoplasmic (GPD1)
2. Pentadecanoyl-CoA + Glycerol 3-phosphate => Coenzyme A + LPA(15:0/0:0); catalysed by Glycerol-3-phosphate acyltransferase 1, mitochondrial (GPAM)
3. Linoleoyl-CoA + LPA(15:0/0:0) => Coenzyme A + PA(15:0/18:2(9Z,12Z)); catalysed by 1-acyl-sn-glycerol-3-phosphate acyltransferase alpha (AGPAT1)
4. Water + PA(15:0/18:2(9Z,12Z)) => DG(15:0/18:2(9Z,12Z)/0:0) + Phosphate; catalysed by Phosphatidate phosphatase LPIN1 (LPIN1)
5. DG(15:0/18:2(9Z,12Z)/0:0) + Stearidonoyl-CoA => Coenzyme A + TG(15:0/18:2(9Z,12Z)/18:4(6Z,9Z,12Z,15Z)); catalysed by Diacylglycerol O-acyltransferase 1 (DGAT1)

Linked pathways:
Glycolysis via Dihydroxyacetone phosphate

Proteins:
Glycerol-3-phosphate acyltransferase 1, mitochondrial (GPAM, Q9HCL2); Glycerol-3-phosphate dehydrogenase [NAD(+)], cytoplasmic (GPD1, P21695); 1-acyl-sn-glycerol-3-phosphate acyltransferase alpha (AGPAT1, Q99943); Diacylglycerol O-acyltransferase 1 (DGAT1, O75907); Phosphatidate phosphatase LPIN1 (LPIN1, Q14693)

Metabolites:
Coenzyme A; DG(15:0/18:2(9Z,12Z)/0:0); Dihydroxyacetone phosphate; Glycerol 3-phosphate; Hydrogen Ion; LPA(15:0/0:0); Linoleoyl-CoA; NAD; NADH; PA(15:0/18:2(9Z,12Z)); Pentadecanoyl-CoA; Phosphate; Stearidonoyl-CoA; TG(15:0/18:2(9Z,12Z)/18:4(6Z,9Z,12Z,15Z)); Water

Description:
A triglyceride (TG, triacylglycerol, TAG, or triacylglyceride) is an ester derived from glycerol and three fatty acids. Triglycerides are the main constituents of body fat in humans and other animals, as well as vegetable fat. They are also present in the blood to enable the bidirectional transference of adipose fat and blood glucose from the liver, and are a major component of human skin oils. (Wikipedia) De novo biosynthesis of triglycerides is also known as the phosphatidic acid pathway, and it is mainly associated with the liver and adipose tissue. All membrane-localized enzymes are coloured dark green in the image. First, dihydroxyacetone phosphate (or glycerone phosphate) from glycolysis is used by the cytosolic enzyme glycerol-3-phosphate dehydrogenase [NAD(+)] to synthesize sn-glycerol 3-phosphate. Second, the mitochondrial outer membrane enzyme glycerol-3-phosphate acyltransferase esterifies an acyl-group to the sn-1 position of sn-glycerol 3-phosphate to form 1-acyl-sn-glycerol 3-phosphate (lysophosphatidic acid or LPA). The next three steps are localized to the endoplasmic reticulum membrane. The enzyme 1-acyl-sn-glycerol-3-phosphate acyltransferase converts LPA into phosphatidic acid (1,2-diacyl-sn-glycerol 3-phosphate) by esterifying an acyl-group to the sn-2 position of the glycerol backbone. Next, magnesium-dependent phosphatidate phosphatase catalyzes the conversion of phosphatidic acid into diacylglycerol. Last, the enzyme diacylglycerol O-acyltransferase synthesizes triacylglycerol from diacylglycerol and a fatty acyl-CoA.

References:
PMID 18238778, PMID 21873652, PMID 16214399, PMID 8944226, PMID 24549054, PMID 7772607, PMID 14702039, PMID 17974005